A KEGG organism pathway
Organism: Brucella abortus bv. 6 870 (Prokaryotes > Bacteria > Alphaproteobacteria > Brucella)
The steps and any description are KEGG's general ones. This genome's genes are matched to them by orthology.

[Reactions]
  L-Asparaginyl-tRNA(Asn) => L-Aspartyl-tRNA(Asn). L-Asparaginyl-tRNA(Asn) + L-Glutamate + Orthophosphate + ADP <=> L-Aspartyl-tRNA(Asn) + L-Glutamine + ATP + H2O (R04212, EC 6.3.5.6). Catalysed by aspartyl-tRNA(Asn)/glutamyl-tRNA(Gln) amidotransferase subunit A: DO74_1287, gatA (DO74_3032); aspartyl-tRNA(Asn)/glutamyl-tRNA(Gln) amidotransferase subunit B: gatB (DO74_979); aspartyl-tRNA(Asn)/glutamyl-tRNA(Gln) amidotransferase subunit C: gatC (DO74_3031).
  Glutaminyl-tRNA => L-Glutamyl-tRNA(Gln). Glutaminyl-tRNA + L-Glutamate + Orthophosphate + ADP <=> L-Glutamyl-tRNA(Gln) + L-Glutamine + ATP + H2O (R03905, EC 6.3.5.7). Catalysed by aspartyl-tRNA(Asn)/glutamyl-tRNA(Gln) amidotransferase subunit A: DO74_1287, gatA; aspartyl-tRNA(Asn)/glutamyl-tRNA(Gln) amidotransferase subunit B: gatB; aspartyl-tRNA(Asn)/glutamyl-tRNA(Gln) amidotransferase subunit C: gatC.
  L-Glutamate => L-Glutamyl-tRNA(Glu). tRNA(Glu) + L-Glutamate + ATP <=> L-Glutamyl-tRNA(Glu) + Diphosphate + AMP (R05578, EC 6.1.1.17). Catalysed by glutamyl-tRNA synthetase: gltX (DO74_739), gltX (DO74_868).

[Other genes on the map]
  DO74_1837: tRNA-Ala [K14218]
  DO74_2048: tRNA-Ala [K14218]
  DO74_2533: tRNA-Ala [K14218]
  DO74_282: tRNA-Ala [K14218]
  DO74_81: tRNA-Ala [K14218]
  DO74_1150: tRNA-Arg [K14219]
  DO74_1563: tRNA-Arg [K14219]
  DO74_2004: tRNA-Arg [K14219]
  DO74_922: tRNA-Arg [K14219]
  DO74_3003: tRNA-Asn [K14220]
  DO74_1072: tRNA-Asp [K14221]
  DO74_2146: tRNA-Asp [K14221]
  DO74_3010: tRNA-Cys [K14222]
  DO74_1344: tRNA-Gln [K14223]
  DO74_305: tRNA-Gln [K14223]
  DO74_267: tRNA-Glu [K14224]
  DO74_616: tRNA-Glu [K14224]
  DO74_617: tRNA-Glu [K14224]
  DO74_2630: tRNA-Gly [K14225]
  DO74_2752: tRNA-Gly [K14225]
  DO74_641: tRNA-Gly [K14225]
  DO74_920: tRNA-Gly [K14225]
  DO74_318: tRNA-His [K14226]
  DO74_2532: tRNA-Ile [K14227]
  DO74_281: tRNA-Ile [K14227]
  DO74_80: tRNA-Ile [K14227]
  DO74_2086: tRNA-Leu [K14228]
  DO74_2597: tRNA-Leu [K14228]
  DO74_800: tRNA-Leu [K14228]
  DO74_806: tRNA-Leu [K14228]
  DO74_836: tRNA-Leu [K14228]
  DO74_981: tRNA-Leu [K14228]
  DO74_3039: tRNA-Lys [K14229]
  DO74_563: tRNA-Lys [K14229]
  DO74_2536: tRNA-Met [K14230]
  DO74_285: tRNA-Met [K14230]
  DO74_320: tRNA-Met [K14230]
  DO74_434: tRNA-Met [K14230]
  DO74_84: tRNA-Met [K14230]
  DO74_1587: tRNA-Phe [K14231]
  DO74_1092: tRNA-Pro [K14232]
  DO74_1152: tRNA-Pro [K14232]
  DO74_1672: tRNA-Pro [K14232]
  DO74_1226: tRNA-Ser [K14233]
  DO74_2579: tRNA-Ser [K14233]
  DO74_3067: tRNA-Ser [K14233]
  DO74_91: tRNA-Ser [K14233]
  DO74_1577: tRNA-Thr [K14234]
  DO74_2808: tRNA-Thr [K14234]
  DO74_947: tRNA-Thr [K14234]
  DO74_643: tRNA-Trp [K14235]
  DO74_640: tRNA-Tyr [K14236]
  DO74_1073: tRNA-Val [K14237]
  DO74_2401: tRNA-Val [K14237]
  DO74_923: tRNA-Val [K14237]

This pathway is Aminoacyl-tRNA biosynthesis - Brucella abortus bv. 6 870.
KEGG pathway babr00970
Class: Genetic Information Processing > Translation
